Valine, leucine and isoleucine degradation in Latilactobacillus curvatus CRL 705
Subsystem of Lactobacillus curvatus CRL 705 (Tjmoutinho/Lactobacillus), a genome-scale metabolic model of Latilactobacillus curvatus CRL 705. It holds 4 reactions and 1 gene.
The model file names no subsystems; reactions are grouped by the subsystem or pathway that their identifiers have in BiGG, VMH, KEGG or MetaCyc, so a group may be only a fragment of its pathway.

1. acetyl-CoA:propanoyl-CoA 2-C-acetyltransferase (rxn00676_c), EC 2.3.1.16, 2.3.1.9
   Acetyl-CoA + Propionyl-CoA ⇌ CoA + 2-Methylacetoacetyl-CoA  (cytosol)
   Genes: 1074451_._3_._peg_._1514

2. (2S,3S)-3-hydroxy-2-methylbutanoyl-CoA:NAD+ oxidoreductase (rxn02933_c), EC 1.1.1.178, 1.1.1.35
   NADH + H+ + 2-Methylacetoacetyl-CoA → NAD + 2-methyl-3-hydroxy-butyryl-CoA  (cytosol)

3. (2S,3S)-3-Hydroxy-2-methylbutanoyl-CoA hydro-liase (rxn02934_c), EC 4.2.1.17
   2-methyl-3-hydroxy-butyryl-CoA → H2O + Tiglyl-CoA  (cytosol)

4. L-leucine:NAD+ oxidoreductase(deaminating) (rxn00804_c), EC 1.4.1.9
   H2O + NAD + L-Leucine → NADH + NH3 + H+ + 4MOP  (cytosol)